Pathway: Carbon fixation pathways in prokaryotes - Synechococcus sp. KORDI-52
KEGG pathway synd00720
Organism: Synechococcus sp. KORDI-52 (Prokaryotes > Bacteria > Cyanobacteriota > Synechococcus)
Derived from the reference map by orthology, which does not show that the pathway is active here.
Class: Metabolism > Energy metabolism

Reactions:
Acetyl-CoA => Malonyl-CoA. ATP + Acetyl-CoA + HCO3- <=> ADP + Orthophosphate + Malonyl-CoA (R00742, EC 6.4.1.2). Catalysed by acetyl-CoA carboxylase, biotin carboxylase subunit: KR52_04845; acetyl-CoA carboxylase carboxyl transferase subunit alpha: KR52_13290; acetyl-CoA carboxylase carboxyl transferase subunit beta: KR52_07035; acetyl-CoA carboxylase biotin carboxyl carrier protein: KR52_02310.
Succinate <=> Fumarate. Quinone + Succinate <=> Hydroquinone + Fumarate (R02164, EC 1.3.5.1). Catalysed by succinate dehydrogenase flavoprotein subunit: sdhA (KR52_05645); succinate dehydrogenase iron-sulfur subunit: KR52_05640; succinate dehydrogenase cytochrome b subunit: KR52_05650.
Fumarate <=> (S)-Malate. (S)-Malate <=> Fumarate + H2O (R01082, EC 4.2.1.2). Catalysed by fumarate hydratase, class II: fumC (KR52_06060).
Phosphoenolpyruvate => Oxaloacetate. Orthophosphate + Oxaloacetate <=> H2O + Phosphoenolpyruvate + CO2 (R00345, EC 4.1.1.31). Catalysed by phosphoenolpyruvate carboxylase: KR52_00445.
2-Oxoglutarate => Isocitrate. Isocitrate + NADP+ <=> 2-Oxoglutarate + CO2 + NADPH + H+ (R00267, EC 1.1.1.42). Catalysed by isocitrate dehydrogenase: KR52_01705.
Isocitrate => cis-Aconitate. Isocitrate <=> cis-Aconitate + H2O (R01900, EC 4.2.1.3). Catalysed by aconitate hydratase 2 / 2-methylisocitrate dehydratase: KR52_02615.
cis-Aconitate => Citrate. Citrate <=> cis-Aconitate + H2O (R01325, EC 4.2.1.3). Catalysed by aconitate hydratase 2 / 2-methylisocitrate dehydratase: KR52_02615.
10-Formyltetrahydrofolate => 5,10-Methenyltetrahydrofolate. 5,10-Methenyltetrahydrofolate + H2O <=> 10-Formyltetrahydrofolate + H+ (R01655, EC 3.5.4.9). Catalysed by methylenetetrahydrofolate dehydrogenase (NADP+) / methenyltetrahydrofolate cyclohydrolase: KR52_06640.
5,10-Methenyltetrahydrofolate => 5,10-Methylenetetrahydrofolate. 5,10-Methylenetetrahydrofolate + NADP+ <=> 5,10-Methenyltetrahydrofolate + NADPH (R01220, EC 1.5.1.5). Catalysed by methylenetetrahydrofolate dehydrogenase (NADP+) / methenyltetrahydrofolate cyclohydrolase: KR52_06640.
5,10-Methylenetetrahydrofolate => 5-Methyltetrahydrofolate. 5-Methyltetrahydrofolate + NAD+ <=> 5,10-Methylenetetrahydrofolate + NADH + H+ (R07168, EC 1.5.1.54). Catalysed by methylenetetrahydrofolate reductase (NADH): KR52_04065.
Acetyl phosphate <=> Acetate. ATP + Acetate <=> ADP + Acetyl phosphate (R00315, EC 2.7.2.1). Catalysed by acetate kinase: KR52_01765.
Acetate => Acetyl-CoA. ATP + Acetate + CoA <=> AMP + Diphosphate + Acetyl-CoA (R00235, EC 6.2.1.1). Catalysed by acetyl-CoA synthetase: KR52_10940.
